model_lpl_bit (BioSystemsUM/merlinv4_paper): Pentose phosphate pathway
Organism: Lactiplantibacillus plantarum WCFS1
8 reactions and 11 genes.
The model file names no subsystems; reactions are grouped by the subsystem or pathway that their identifiers have in BiGG, VMH, KEGG or MetaCyc, so a group may be only a fragment of its pathway.

1. r5p_c ⇌ ru5p__D_c (RPI), EC 5.3.1.6
   Alpha-D-Ribose 5-phosphate <=> D-Ribulose 5-phosphate  (cytosol)
   Genes: lp_0602 or lp_0354

2. ru5p__D_c ⇌ xu5p__D_c (RPE), EC 5.1.3.1
   D-Ribulose 5-phosphate <=> D-Xylulose 5-phosphate  (cytosol)
   Genes: lp_1621

3. e4p_c + xu5p__D_c ⇌ f6p_c + g3p_c (TKT2), EC 2.2.1.1
   D-Xylulose 5-phosphate + D-Erythrose 4-phosphate <=> D-Fructose 6-phosphate + Glyceraldehyde 3-phosphate  (cytosol)
   Genes: lp_3538 or lp_1083 or lp_3135

4. r5p_c + xu5p__D_c ⇌ g3p_c + s7p_c (TKT1), EC 2.2.1.1
   Alpha-D-Ribose 5-phosphate + D-Xylulose 5-phosphate <=> Sedoheptulose 7-phosphate + Glyceraldehyde 3-phosphate  (cytosol)
   Genes: lp_3538 or lp_1083 or lp_3135

5. g6p_c + nadp_c ⇌ 6pgl_c + h_c + nadph_c (G6PDH2r), EC 1.1.1.363, 1.1.1.49
   NADP+ + D-Glucose 6-phosphate <=> H+ + NADPH + 6-phospho-D-glucono-1,5-lactone  (cytosol)
   Genes: lp_2681

6. 6pgl_c + h2o_c → 6pgc_c + h_c (PGL), EC 3.1.1.31
   H2O + 6-phospho-D-glucono-1,5-lactone => H+ + 6-Phospho-D-gluconate  (cytosol)
   Genes: lp_2219

7. 6pgc_c + nadp_c → co2_c + nadph_c + ru5p__D_c (GND), EC 1.1.1.44, 1.1.1.351
   NADP+ + 6-Phospho-D-gluconate => NADPH + D-Ribulose 5-phosphate + CO2  (cytosol)
   Genes: lp_1251 or lp_1541

8. g6p_c → g6p_B_c (G6PI), EC 5.3.1.9, 5.1.3.15
   D-Glucose 6-phosphate => Beta D glucose 6 phosphate  (cytosol)
   Genes: lp_2502

Genes: lp_0602, lp_0354, lp_1621, lp_2681, lp_1251, lp_1541, lp_2219, lp_2502, lp_3538, lp_1083, lp_3135